Cardiolipin Biosynthesis CL(10:0/10:0/i-14:0/18:0) (SMP0175728, PW177420)

Organism: Homo sapiens
Category: Metabolic

Summary:
Cardiolipin (CL) is an important component of the inner mitochondrial membrane where it constitutes about 20% of the total lipid composition. It is essential for the optimal function of numerous enzymes that are involved in mitochondrial energy metabolism (Wikipedia). Cardiolipin biosynthesis occurs mainly in the mitochondria, but there also exists an alternative synthesis route for CDP-diacylglycerol that takes place in the endoplasmic reticulum. This second route may supplement this pathway. All membrane-localized enzymes are coloured dark green in the image. First, dihydroxyacetone phosphate (or glycerone phosphate) from glycolysis is used by the cytosolic enzyme glycerol-3-phosphate dehydrogenase [NAD(+)] to synthesize sn-glycerol 3-phosphate. Second, the mitochondrial outer membrane enzyme glycerol-3-phosphate acyltransferase esterifies an acyl-group to the sn-1 position of sn-glycerol 3-phosphate to form 1-acyl-sn-glycerol 3-phosphate (lysophosphatidic acid or LPA). Third, the enzyme 1-acyl-sn-glycerol-3-phosphate acyltransferase converts LPA into phosphatidic acid (PA or 1,2-diacyl-sn-glycerol 3-phosphate) by esterifying an acyl-group to the sn-2 position of the glycerol backbone. PA is then transferred to the inner mitochondrial membrane to continue cardiolipin synthesis. Fourth, magnesium-dependent phosphatidate cytidylyltransferase catalyzes the conversion of PA into CDP-diacylglycerol. Fifth, CDP-diacylglycerol--glycerol-3-phosphate 3-phosphatidyltransferase synthesizes phosphatidylglycerophosphate (PGP). Sixth, phosphatidylglycerophosphatase and protein-tyrosine phosphatase dephosphorylates PGP to form phosphatidylglycerol (PG). Last, cardiolipin synthase catalyzes the synthesis of cardiolipin by transferring a phosphatidyl group from a second CDP-diacylglycerol to PG. It requires a divalent metal cation cofactor.

Proteins:
Glycerol-3-phosphate dehydrogenase [NAD(+)], cytoplasmic (GPD1, P21695); 1-Acyl-sn-glycerol-3-phosphate acyltransferase epsilon (AGPAT5, Q9NUQ2); Phosphatidate cytidylyltransferase 2 (CDS2, O95674); CDP-diacylglycerol--glycerol-3-phosphate 3-phosphatidyltransferase, mitochondrial (PGS1, Q32NB8); Phosphatidylglycerophosphatase and protein-tyrosine phosphatase 1 (PTPMT1, Q8WUK0); Cardiolipin synthase (CRLS1, Q9UJA2); Glycerol-3-phosphate acyltransferase

Genes in the diagram:
GPAM

Metabolites:
CDP-DG(10:0/10:0); Coenzyme A; Cytidine monophosphate; Cytidine triphosphate; Decanoyl-CoA; Dihydroxyacetone phosphate; Glycerol 3-phosphate; Hydrogen Ion; LysoPA(10:0/0:0); NAD; NADH; PA(10:0/10:0); PG(16:0/16:0); PGP(10:0/10:0); Phosphate; Pyrophosphate; Water

Reactions among these elements:
1. Dihydroxyacetone phosphate + NADH => Glycerol 3-phosphate + NAD; enzyme: Glycerol-3-phosphate dehydrogenase [NAD(+)], cytoplasmic (GPD1)
2. Decanoyl-CoA + Glycerol 3-phosphate => Coenzyme A + LysoPA(10:0/0:0); enzyme: Glycerol-3-phosphate acyltransferase (GPAM), glycerol-3-phosphate acyltransferase
3. LysoPA(10:0/0:0) + Decanoyl-CoA => Coenzyme A + PA(10:0/10:0); enzyme: 1-Acyl-sn-glycerol-3-phosphate acyltransferase epsilon

References:
PMID 16678169, PMID 21173190, PMID 22409430, PMID 16460752, PMID 24549054, PMID 7772607, PMID 14702039, PMID 17974005